One subsystem of AGORA2 Streptococcus agalactiae BSU260, a genome-scale metabolic model of Streptococcus agalactiae BSU260, version 2.01: 19 reactions and 12 genes.

- H2O + Sucrose 6-phosphate => D-Fructose + D-Glucose 6-phosphate in the cytosol. beta-fructofuranosidase (EC 3.2.1.26), no gene assigned. MetaNetX MNXR82862.
- ADP alpha-D-glucoside(2-) => ADP + Glycogen + H+ in the cytosol. glycogen synthase (ADPGlc) (EC 2.4.1.21), encoded by SAG0100_RS114340. MetaNetX MNXR80378.
- Glycogen + phosphate => D-Glucose 1-phosphate in the cytosol. glycogen phosphorylase, encoded by WP_000197726.1 or SAG0100_RS112160. MetaNetX MNXR93939.
- 3-Phospho-D-glyceroyl phosphate + D-Glucose 1-phosphate => 3-Phospho-D-glycerate + Alpha-D-Glucose 1,6-bisphosphate in the cytosol. 3 phospho D glyceroyl phosphate alpha D glucose 1 phosphate 6 phosphotransferase, encoded by SAG0100_RS114065.
- 2 D-Glucose 1-phosphate + H+ => Alpha-D-Glucose 1,6-bisphosphate + D-glucose in the cytosol. D Glucose 1 phosphate D glucose 1 phosphate 6 phosphotransferase irreversible, encoded by WP_001062634.1.
- 2 Sucrose <=> 1F-beta-D-Fructosylsucrose + D-glucose in the cytosol. Sucrose:sucrose 1F-beta-D-fructosyltransferase, encoded by SAG0100_RS121075 or QOR44_RS01680 [WP_000276183.1].
- maltopentaose + phosphate <=> D-Glucose 1-phosphate + Maltotetraose in the cytosol. Maltodextrin phosphorylase (maltopentaose) (EC 2.4.1.1), encoded by WP_000197726.1 or SAG0100_RS112160. MetaNetX MNXR83380.
- Maltohexaose + phosphate <=> D-Glucose 1-phosphate + maltopentaose in the cytosol. Maltodextrin phosphorylase (maltohexaose) (EC 2.4.1.1), encoded by SAG0100_RS112160 or WP_000197726.1. MetaNetX MNXR39735.
- maltoheptaose + phosphate <=> D-Glucose 1-phosphate + Maltohexaose in the cytosol. Maltodextrin phosphorylase (maltoheptaose) (EC 2.4.1.1), encoded by WP_000197726.1 or SAG0100_RS112160. MetaNetX MNXR39736.
- Maltose + Maltohexaose => D-glucose + maltoheptaose in the cytosol. Amylomaltase (maltohexaose) (EC 2.4.1.25), encoded by SAG0100_RS112165. MetaNetX MNXR94166.
- Maltose + maltopentaose => D-glucose + Maltohexaose in the cytosol. Amylomaltase (maltopentaose) (EC 2.4.1.25), encoded by SAG0100_RS112165. MetaNetX MNXR94165.
- Maltose + Maltotetraose => D-glucose + maltopentaose in the cytosol. Amylomaltase (maltotetraose) (EC 2.4.1.25), encoded by SAG0100_RS112165. MetaNetX MNXR94164.
- H2O + Maltose 6-phosphate => D-Glucose 6-phosphate + D-glucose in the cytosol. maltose-6-phosphate hydrolase (EC 3.2.1.122), no gene assigned. MetaNetX MNXR93691.
- H2O + maltotriose => D-glucose + Maltose in the cytosol. Maltodextrin Glucosidase (Maltotriose) (EC 3.2.1.20), no gene assigned. MetaNetX MNXR101619.
- Maltose + maltotriose => D-glucose + Maltotetraose in the cytosol. Amylomaltase (maltotriose) (EC 2.4.1.25), encoded by SAG0100_RS112165. MetaNetX MNXR94163.
- Acetyl-CoA + Maltose <=> Acetyl-maltose + CoA in the cytosol. maltose O-acetyltransferase (EC 2.3.1.79), encoded by SAG0100_RS113740. MetaNetX MNXR3392.
- 399 H2O + pullulan (n=1200 repeat units, alpha-1,4 and alph-1,6 bounds) => 400 maltotriose in the extracellular space. pullulane hydrolysis by alpha-1,6 pullulanase and alpha-amylase (EC 3.2.1.41), no gene assigned.
- H2O + alpha,alpha-Trehalose 6-phosphate => D-Glucose 6-phosphate + D-glucose in the cytosol. trehalose-6-phosphate hydrolase (EC 3.2.1.93), encoded by SAG0100_RS119585. MetaNetX MNXR93690.
- H2O + Trehalose => 2 D-glucose in the cytosol. Alpha, Alpha-Trehalase (EC 3.2.1.28), encoded by SAG0100_RS115100 or WP_000966723.1. KEGG R06103; MetaNetX MNXR95163.

Genes: SAG0100_RS112165, SAG0100_RS114065, WP_001062634.1, WP_000197726.1, SAG0100_RS112160, SAG0100_RS114340, SAG0100_RS113740, SAG0100_RS121075, QOR44_RS01680, SAG0100_RS119585, SAG0100_RS115100, WP_000966723.1

Subsystem: Starch and sucrose metabolism